One subsystem of AGORA2 Enterobacter cloacae subsp cloacae 08XA1, a genome-scale metabolic model of Enterobacter cloacae subsp cloacae 08XA1, version 2.01: 13 reactions and 26 genes.

reaction | equation | compartment | EC | gene rule | PMID
Alanyl Aminopeptidase (Cys-Gly) | L-cysteinylglycine + H2O -> L-cysteine + Glycine | cytosol | 3.4.11.1, 3.4.11.2, 3.4.11.23, 3.4.13.-, 3.4.13.18 | (A965_RS0112835 or WP_015572721.1) or (A965_RS0110370 or A965_RS0103990) or A965_RS0101860 or A965_RS0122100 or A965_RS0107210 or A965_RS0122710 or A965_RS0110610 or (A965_RS0122710 or A965_RS0114885) | -
Gamma-Glutamylcysteine Synthetase | ATP + L-cysteine + L-glutamate -> ADP + gamma-L-Glutamyl-L-cysteine + H+ + phosphate | cytosol | 6.3.2.2 | A965_RS0104595 or WP_017382779.1 or WP_017382544.1 | -
Glutathione Synthetase | ATP + gamma-L-Glutamyl-L-cysteine + Glycine -> ADP + Reduced glutathione + H+ + phosphate | cytosol | 6.3.2.3 | A965_RS0105830 | -
Glutathione: 15-HPETE oxidoreductase | 15(S)-HPETE(1-) + 2 Reduced glutathione <-> Oxidized glutathione + H2O + (15S)-15-Hydroxy-5,8,11-cis-13-trans-eicosatetraenoate | cytosol | - | A965_RS0120760 or WP_017384653.1 | -
glutathione disulfide reductase | 2 Reduced glutathione + NADP+ <-> Oxidized glutathione + H+ + NADPH | cytosol | 1.8.1.7 | A965_RS0117005 | -
Glutathione Peroxidase | 2 Reduced glutathione + Hydrogen peroxide -> Oxidized glutathione + 2 H2O | cytosol | 1.11.1.9 | (WP_017384653.1 or A965_RS0120760) or (WP_017384653.1 or A965_RS0120760) | -
Glutathione:poly(4-glutamyl-cysteinyl)glycine 4-glutamylcysteinyltransferase | (gamma-Glutamylcysteine)n-glycine + Reduced glutathione <-> [Glu(-Cys)]n+1-Gly + Glycine | cytosol | - | WP_026080669.1 or WP_017383118.1 | -
(5-L-Glutamyl)-L-Amino-Acid 5-Glutamyltransferase (Cyclizing) | gamma-L-Glutamyl-L-cysteine -> 5-oxoprolinate + L-cysteine | cytosol | 2.3.2.4 | WP_017383925.1 | -
5-Oxoproline Amidohydrolase (ATP-Hydrolysing) (Ir) | 5-oxoprolinate + ATP + 2 H2O -> ADP + L-glutamate + H+ + phosphate | cytosol | 3.5.2.9 | A965_RS0105795 or WP_017382921.1 | -
(5-Glutamyl)-peptide:amino-acid 5-glutamyltransferase | L-3-Cyanoalanine + L-glutamate + H+ <-> gamma-Glutamyl-beta-cyanoalanine + H2O | cytosol | 2.3.2.2 | A965_RS0116370 or A965_RS0107135 | -
(5-Glutamyl)-peptide:amino-acid 5-glutamyltransferase | L-3-Cyanoalanine + L-glutamate + 2 H+ -> gamma-Glutamyl-3-aminopropiononitrile + CO2 + H2O | cytosol | 2.3.2.2 | A965_RS0107135 or A965_RS0116370 | -
Gamma-glutamyltransferase | L-cysteinylglycine + L-glutamate -> Reduced glutathione + H2O | cytosol | 2.3.2.2 | A965_RS0116370 or A965_RS0107135 | -
trypanothione:hydroperoxide oxidoreductase | N1,N8-Bis(glutathionyl)spermidine + Hydroperoxide <-> H2O + ROH + Trypanothione disulfide | cytosol | - | WP_003859113.1 or WP_003857069.1 | -

Genes: A965_RS0116370, A965_RS0107135, A965_RS0112835, WP_015572721.1, A965_RS0110370, A965_RS0103990, A965_RS0101860, A965_RS0122100, A965_RS0107210, A965_RS0122710, A965_RS0110610, A965_RS0114885, A965_RS0104595, WP_017382779.1, WP_017382544.1, A965_RS0120760, WP_017384653.1, A965_RS0117005, A965_RS0105830, A965_RS0105795, WP_017382921.1, WP_026080669.1, WP_017383118.1, WP_003859113.1, WP_003857069.1, WP_017383925.1

Subsystem: Glutathione metabolism